One subsystem of 699035.5 (emmamglass/PATHGENN), a genome-scale metabolic model of Clostridioides difficile M120: 8 reactions and 9 genes.
The model file names no subsystems; reactions are grouped by the subsystem or pathway that their identifiers have in BiGG, VMH, KEGG or MetaCyc, so a group may be only a fragment of its pathway.
Identifiers like cdf:CD630_26550 are KEGG genes, often of other species, which seem to stand in for this genome's matching genes.

1. Udp-N-Acetylmuramoyl-L-Alanyl-D-Glutamyl-L-Lysine:Alanyl-D-Alanine Ligase (Adp-Forming), EC 6.3.2.10
   UDP-N-acetylmuramoyl-L-alanyl-D-glutamyl-L-lysine + ATP + Ala-Ala <=> UDP-N-acetylmuramoyl-L-alanyl-D-glutamyl-L-lysyl-D-alanyl-D-alanine + ADP + Phosphate + H+  (cytosol)
   Genes: cdf:CD630_26550 or halk:CUU95_12670 or dsf:UWK_01734 or thu:AC731_011185

2. Undecaprenyl-diphosphate phosphohydrolase, EC 3.6.1.27
   Bactoprenyl diphosphate + H2O => Phosphate + 2 H+ + Undecaprenylphosphate  (cytosol)
   Genes: cdf:CD630_13320 or pdc:CDIF630_03270

3. Udpmurac(Oyl-L-Ala-D-Gamma-Glu-L-Lys-D-Ala-D-Ala):Undecaprenyl-Phosphate Phospho-N-Acetylmuramoyl-Pentapeptide-Transferase, EC 2.7.8.13
   UDPMurAc(oyl-L-Ala-D-gamma-Glu-L-Lys-D-Ala-D-Ala) + Undecaprenylphosphate <=> MurAc(oyl-L-Ala-D-gamma-Glu-L-Lys-D-Ala-D-Ala)-diphospho- undecaprenol + UMP  (cytosol)
   Genes: pdc:CDIF630_02908

4. Udp-N-Acetylmuramoyl-L-Alanyl-Gamma-D-Glutamyl-Meso-2,6-Diaminopimeloyl-D-Alanyl-D-Alanine:Undecaprenyl-Phosphate Phospho-N-Acetylmuramoyl-Pentapeptide-Transferase, EC 2.7.8.13
   Undecaprenylphosphate + UDP-N-acetylmuramoyl-L-alanyl-D-glutamyl-6-carboxy-L-lysyl-D-alanyl- D-alanine <=> UMP + Undecaprenyl-diphospho-N-acetylmuramoyl-L-alanyl-D-glutamyl-meso-2-6-diaminopimeloyl-D-alanyl-D-alanine  (cytosol)
   Genes: pdc:CDIF630_02908

5. Udp-N-Acetyl-D-Glucosamine:Undecaprenyl-Diphospho-N-Acetylmuramoyl-L-Alanyl-Gamma-D-Glutamyl-Meso-2,6-Diaminopimeloyl-D-Alanyl-D-Alanine 4-Beta-N-Acetylglucosaminlytransferase, EC 2.4.1.227
   Undecaprenyl-diphospho-N-acetylmuramoyl-L-alanyl-D-glutamyl-meso-2-6-diaminopimeloyl-D-alanyl-D-alanine + UDP-N-acetylglucosamine <=> Undecaprenyl-diphospho-N-acetylmuramoyl--N-acetylglucosamine-L-ala-D-glu-meso-2-6-diaminopimeloyl-D-ala-D-ala + UDP  (cytosol)
   Genes: lxy:O159_16300 or pdc:CDIF630_02905

6. Udp-N-Acetyl-D-Glucosamine:N-Acetyl-Alpha-D-Muramyl(Oyl-L-Ala-Gamma-D-Glu-L-Lys-D-Ala-D-Ala)-Diphosphoundecaprenol 4-Beta-N-Acetylglucosaminlytransferase, EC 2.4.1.227
   MurAc(oyl-L-Ala-D-gamma-Glu-L-Lys-D-Ala-D-Ala)-diphospho- undecaprenol + UDP-N-acetylglucosamine <=> Undecaprenyl-diphospho-N-acetylmuramoyl-(N-acetylglucosamine)-L-alanyl-gamma-D-glutamyl-L-lysyl-D-alanyl-D-alanine + UDP  (cytosol)
   Genes: lxy:O159_16300 or pdc:CDIF630_02905

7. UDP-N-acetylmuramoyl-L-alanyl-D-glutamate:L-lysine ligase, EC 6.3.2.7
   ATP + L-Lysine + UDP-N-acetylmuramoyl-L-alanyl-D-glutamate => UDP-N-acetylmuramoyl-L-alanyl-gamma-D-glutamyl-L-lysine + ADP + Phosphate + H+  (cytosol)

8. UDP-N-acetylmuramoyl-L-alanyl-D-glutamyl-L-lysine:alanyl-D-alanine, EC 6.3.2.10
   ATP + Ala-Ala + UDP-N-acetylmuramoyl-L-alanyl-gamma-D-glutamyl-L-lysine => UDPMurAc(oyl-L-Ala-D-gamma-Glu-L-Lys-D-Ala-D-Ala) + ADP + Phosphate + H+  (cytosol)

Subsystem: Peptidoglycan biosynthesis